One subsystem of The Consensus Genome-Scale Metabolic Model of Yeast (hongzhonglu/digital_cell_course), a genome-scale metabolic model of Saccharomyces cerevisiae S288C: 6 reactions and 6 genes.

1. Putative aryl-alcohol dehydrogenase AAD3 (EC 1.1.1.-)
   NAD + 3-chlorobenzyl alcohol <-> H+ + NADH + 3-chlorobenzaldehyde  (cytoplasm)
   Genes: AAD3 [YCR107W] or AAD4 [YDL243C] or AAD10 [YJR155W] or AAD14 [YNL331C] or AAD15 [YOL165C] or YPL088W
   Note: added after new annotation (PR #142)

2. Putative aryl-alcohol dehydrogenase AAD3 (EC 1.1.1.-)
   NAD + 3-hydroxybenzyl alcohol <-> H+ + NADH + 3-hydroxybenzaldehyde  (cytoplasm)
   Genes: AAD3 [YCR107W] or AAD4 [YDL243C] or AAD10 [YJR155W] or AAD14 [YNL331C] or AAD15 [YOL165C] or YPL088W
   Note: added after new annotation (PR #142)

3. Putative aryl-alcohol dehydrogenase AAD3 (EC 1.1.1.-)
   NAD + 3-methylbenzyl alcohol <-> H+ + NADH + 3-methylbenzaldehyde  (cytoplasm)
   Genes: AAD3 [YCR107W] or AAD4 [YDL243C] or AAD10 [YJR155W] or AAD14 [YNL331C] or AAD15 [YOL165C] or YPL088W
   Note: added after new annotation (PR #142)

4. Putative aryl-alcohol dehydrogenase AAD3 (EC 1.1.1.-)
   NAD + 4-isopropylbenzyl alcohol <-> H+ + NADH + p-cumic aldehyde  (cytoplasm)
   Genes: AAD3 [YCR107W] or AAD4 [YDL243C] or AAD10 [YJR155W] or AAD14 [YNL331C] or AAD15 [YOL165C] or YPL088W
   Note: added after new annotation (PR #142)

5. Putative aryl-alcohol dehydrogenase AAD3 (EC 1.1.1.-)
   NAD + 4-methylbenzyl alcohol <-> H+ + NADH + 4-methylbenzaldehyde  (cytoplasm)
   Genes: AAD3 [YCR107W] or AAD4 [YDL243C] or AAD10 [YJR155W] or AAD14 [YNL331C] or AAD15 [YOL165C] or YPL088W
   Note: added after new annotation (PR #142)

6. Benzyl alcohol:NAD+ oxidoreductase, EC 1.1.1.-
   NAD + benzyl alcohol <-> H+ + NADH + benzaldehyde  (cytoplasm)
   Genes: AAD3 [YCR107W] or AAD4 [YDL243C] or AAD10 [YJR155W] or AAD14 [YNL331C] or AAD15 [YOL165C] or YPL088W
   Note: added after new annotation (PR #142)

Subsystem: Methylglyoxal metabolism